preQ0 biosynthesis in an organism or community that the file does not name
Subsystem of miBC2022_Anaerotardibacter_muris_CLA_AA_M13-draft (thh32/MiMiC2), a genome-scale metabolic model of an organism or community that the file does not name. It holds 5 reactions and 1 gene.

1. GTP 7,8-8,9-dihydrolase (rxn00299_c0), EC 3.5.4.16
   H2O + GTP => 2 H+ + Formate + 7,8-Dihydroneopterin 3'-triphosphate  (cytosol)
   Genes: NODE_5_length_169996_cov_67.907809_53713_53159
   KEGG R00424; MetaNetX MNXR100453

2. formamidopyrimidine nucleoside triphosphate amidohydrolase (rxn03419_c0), EC 3.5.4.16
   H2O + Formamidopyrimidine nucleoside triphosphate <=> H+ + Formate + 2,5-Diaminopyrimidine nucleoside triphosphate  (cytosol)
   Genes: NODE_5_length_169996_cov_67.907809_53713_53159
   MetaNetX MNXR105382

3. 2,5-Diaminopyrimidine nucleoside triphosphate mutase (rxn03421_c0), EC 3.5.4.16
   2,5-Diaminopyrimidine nucleoside triphosphate <=> 2,5-Diamino-6-(5'-triphosphoryl-3',4'-trihydroxy-2'-oxopentyl)- amino-4-oxopyrimidine  (cytosol)
   Genes: NODE_5_length_169996_cov_67.907809_53713_53159
   KEGG R05048; MetaNetX MNXR105383

4. 2-Amino-4-hydroxy-6-(erythro-1,2,3-trihydroxypropyl) dihydropteridine triphosphate hydrolase (rxn03174_c0), EC 3.5.4.16
   2,5-Diamino-6-(5'-triphosphoryl-3',4'-trihydroxy-2'-oxopentyl)- amino-4-oxopyrimidine => H2O + 7,8-Dihydroneopterin 3'-triphosphate  (cytosol)
   Genes: NODE_5_length_169996_cov_67.907809_53713_53159
   KEGG R04639; MetaNetX MNXR105370

5. GTP 8,9-hydrolase (rxn00302_c0), EC 3.5.4.16
   H2O + GTP => H+ + Formamidopyrimidine nucleoside triphosphate  (cytosol)
   Genes: NODE_5_length_169996_cov_67.907809_53713_53159
   MetaNetX MNXR105308